One subsystem of 376_genome (pavan-kumar-s/community_modelling), a genome-scale metabolic model of an organism or community that the file does not name: 33 reactions and 1 gene.

1. Butanoate:CoA ligase (AMP-forming), EC 6.2.1.3
   ATP + CoA + Butyrate -> H+ + AMP + PPi + Butyryl-CoA  (cytosol)
   Genes: NODE_8_175658_177307
   KEGG R01176; MetaNetX MNXR106852

2. Palmitate:CoA ligase (AMP-forming), EC 6.2.1.3
   ATP + CoA + Palmitate -> H+ + AMP + PPi + Palmitoyl-CoA  (cytosol)
   Genes: NODE_8_175658_177307
   KEGG R01280; MetaNetX MNXR99153

3. FACOAL140(ISO), EC 6.2.1.3
   ATP + CoA + fa1 -> AMP + PPi + fa1coa  (cytosol)
   Genes: NODE_8_175658_177307

4. FACOAL150(anteiso), EC 6.2.1.3
   ATP + CoA + fa4 -> AMP + PPi + fa4coa  (cytosol)
   Genes: NODE_8_175658_177307

5. FACOAL150(ISO), EC 6.2.1.3
   ATP + CoA + fa3 -> AMP + PPi + fa3coa  (cytosol)
   Genes: NODE_8_175658_177307

6. FACOAL160(ISO), EC 6.2.1.3
   ATP + CoA + fa6 -> AMP + PPi + fa6coa  (cytosol)
   Genes: NODE_8_175658_177307

7. FACOAL170(anteiso), EC 6.2.1.3
   ATP + CoA + fa12 -> AMP + PPi + fa12coa  (cytosol)
   Genes: NODE_8_175658_177307

8. FACOAL170(ISO), EC 6.2.1.3
   ATP + CoA + fa11 -> AMP + PPi + fa11coa  (cytosol)
   Genes: NODE_8_175658_177307

9. acyl-coenzyme A ligase, EC 6.2.1.3
   ATP + CoA + Myristic acid -> H+ + AMP + PPi + Myristoyl-CoA  (cytosol)
   Genes: NODE_8_175658_177307

10. fatty-acid-CoA ligase (decanoate transport via vectoral Co-A coupling), EC 6.2.1.3
   ATP [cytosol] + CoA [cytosol] + H+ [extracellular space] + Decanoate [extracellular space] -> 2 H+ [cytosol] + AMP [cytosol] + PPi [cytosol] + Decanoyl-CoA [cytosol]
   Genes: NODE_8_175658_177307

11. fatty-acid-CoA ligase (dodecanoate transport via vectoral Co-A coupling), EC 6.2.1.3
   ATP [cytosol] + CoA [cytosol] + H+ [extracellular space] + ddca [extracellular space] -> 2 H+ [cytosol] + AMP [cytosol] + PPi [cytosol] + Lauroyl-CoA [cytosol]
   Genes: NODE_8_175658_177307

12. fatty-acid-CoA ligase (tetradecanoate transport via vectoral Co-A coupling), EC 6.2.1.3
   ATP [cytosol] + CoA [cytosol] + H+ [extracellular space] + Myristic acid [extracellular space] -> 2 H+ [cytosol] + AMP [cytosol] + PPi [cytosol] + Myristoyl-CoA [cytosol]
   Genes: NODE_8_175658_177307

13. fatty-acid-CoA ligase (tetradecenoate transport via vectoral Co-A coupling), EC 6.2.1.3
   ATP [cytosol] + CoA [cytosol] + H+ [extracellular space] + tetradecenoate [extracellular space] -> H+ [cytosol] + AMP [cytosol] + PPi [cytosol] + Tetradecenoyl-CoA [cytosol]
   Genes: NODE_8_175658_177307

14. fatty-acid-CoA ligase (hexadecanoate transport via vectoral Co-A coupling), EC 6.2.1.3
   ATP [cytosol] + CoA [cytosol] + H+ [extracellular space] + Palmitate [extracellular space] -> 2 H+ [cytosol] + AMP [cytosol] + PPi [cytosol] + Palmitoyl-CoA [cytosol]
   Genes: NODE_8_175658_177307

15. fatty-acid-CoA ligase (hexadecenoate transport via vectoral Co-A coupling), EC 6.2.1.3
   ATP [cytosol] + CoA [cytosol] + H+ [extracellular space] + hexadecenoate [extracellular space] -> H+ [cytosol] + AMP [cytosol] + PPi [cytosol] + Hexadecenoyl-CoA [cytosol]
   Genes: NODE_8_175658_177307

16. fatty-acid-CoA ligase (octadecanoate transport via vectoral Co-A coupling), EC 6.2.1.3
   ATP [cytosol] + CoA [cytosol] + H+ [extracellular space] + ocdca [extracellular space] -> 2 H+ [cytosol] + AMP [cytosol] + PPi [cytosol] + strcoa [cytosol]
   Genes: NODE_8_175658_177307

17. fatty-acid-CoA ligase (octadecenoate transport via vectoral Co-A coupling), EC 6.2.1.3
   ATP [cytosol] + CoA [cytosol] + H+ [extracellular space] + octadecenoate [extracellular space] -> H+ [cytosol] + AMP [cytosol] + PPi [cytosol] + Octadecenoyl-CoA [cytosol]
   Genes: NODE_8_175658_177307

18. fatty-acid-CoA ligase (hexanoate transport via vectoral Co-A coupling), EC 6.2.1.3
   ATP [cytosol] + CoA [cytosol] + H+ [extracellular space] + Hexanoate [extracellular space] -> 2 H+ [cytosol] + AMP [cytosol] + PPi [cytosol] + Hexanoyl-CoA [cytosol]
   Genes: NODE_8_175658_177307

19. fatty-acid-CoA ligase (octanoate transport via vectoral Co-A coupling), EC 6.2.1.3
   ATP [cytosol] + CoA [cytosol] + H+ [extracellular space] + octanoate [extracellular space] -> 2 H+ [cytosol] + AMP [cytosol] + PPi [cytosol] + Octanoyl-CoA [cytosol]
   Genes: NODE_8_175658_177307

20. octanoyl-CoA ligase, EC 6.2.1.3
   ATP + CoA + octanoate -> H+ + AMP + PPi + Octanoyl-CoA  (cytosol)
   Genes: NODE_8_175658_177307
   MetaNetX MNXR99205

21. fatty-acid--CoA ligase (octadecynoate), EC 6.2.1.3
   ATP + CoA + octadecynoate -> AMP + PPi + Octadecynoyl-CoA  (cytosol)
   Genes: NODE_8_175658_177307

22. acyl-coenzyme A ligase, EC 6.2.1.3
   ATP + CoA + ocdca -> H+ + AMP + PPi + strcoa  (cytosol)
   Genes: NODE_8_175658_177307
   MetaNetX MNXR99164

23. acyl-coenzyme A ligase, EC 6.2.1.3
   ATP + CoA + ddca -> H+ + AMP + PPi + Lauroyl-CoA  (cytosol)
   Genes: NODE_8_175658_177307
   MetaNetX MNXR120051

24. fatty-acid--CoA ligase (decanoate), peroxisomal, EC 6.2.1.3
   ATP + CoA + Decanoate -> H+ + AMP + PPi + Decanoyl-CoA  (cytosol)
   Genes: NODE_8_175658_177307
   MetaNetX MNXR118203

25. fatty-acid--CoA ligase (Iso-C16:1), EC 6.2.1.3
   ATP + CoA + Fatty acid (Iso-C16:1) <-> H+ + AMP + PPi + Iso-C16:1 CoA  (cytosol)
   Genes: NODE_8_175658_177307

26. fatty-acid--CoA ligase (anteiso-C17:1), EC 6.2.1.3
   ATP + CoA + Fatty acid (Anteiso-C17:1) <-> H+ + AMP + PPi + Anteiso-C17:1 CoA  (cytosol)
   Genes: NODE_8_175658_177307

27. fatty-acid--CoA ligase (Iso-C17:1), EC 6.2.1.3
   ATP + CoA + Fatty acid (Iso-C17:1) <-> H+ + AMP + PPi + Iso-C17:1 CoA  (cytosol)
   Genes: NODE_8_175658_177307

28. fatty-acid--CoA ligase (Iso-C14:0), EC 6.2.1.3
   ATP + CoA + fa1 -> AMP + PPi + Iso-C14:0 CoA  (cytosol)
   Genes: NODE_8_175658_177307

29. fatty-acid--CoA ligase (anteiso-C15:0), EC 6.2.1.3
   ATP + CoA + fa4 -> AMP + PPi + Anteiso-C15:0 CoA  (cytosol)
   Genes: NODE_8_175658_177307

30. fatty-acid--CoA ligase (Iso-C15:0), EC 6.2.1.3
   ATP + CoA + fa3 -> AMP + PPi + Iso-C15:0 CoA  (cytosol)
   Genes: NODE_8_175658_177307

31. fatty-acid--CoA ligase (Iso-C16:0), EC 6.2.1.3
   ATP + CoA + fa6 -> AMP + PPi + Iso-C16:0 CoA  (cytosol)
   Genes: NODE_8_175658_177307

32. fatty-acid--CoA ligase (Iso-C17:0), EC 6.2.1.3
   ATP + CoA + fa11 -> AMP + PPi + Iso-C17:0 CoA  (cytosol)
   Genes: NODE_8_175658_177307

33. acyl coa transferase (c18:1(c9)), EC 6.2.1.3
   ATP + CoA + Oleate -> H+ + AMP + PPi + cis-octadec-9-enoyl-coa  (cytosol)
   Genes: NODE_8_175658_177307
   MetaNetX MNXR122919

Subsystem: oleate beta-oxidation